Sco4: Nucleotide Salvage Pathway
Organism: Streptomyces coelicolor A3(2)
108 reactions and 53 genes.

1. 2',3'-cyclic-nucleotide phosphodiesterase (UMP), EC 3.1.4.16
   H2O + 2',3'-Cyclic UMP => H+ + 3'-UMP  (extracellular)
   Genes: SCO2015

2. 3'-nucleotidase (UMP)
   H2O + 3'-UMP => Phosphate + Uridine  (extracellular)
   Genes: SCO2015

3. 2',3'-cyclic-nucleotide phosphodiesterase (CMP), EC 3.1.4.16
   H2O + 2',3'-Cyclic CMP => H+ + 3'-cmp  (extracellular)
   Genes: SCO2015

4. 3'-nucleotidase (CMP)
   H2O + 3'-cmp => Cytidine + Phosphate  (extracellular)
   Genes: SCO2015

5. 2',3'-cyclic-nucleotide phosphodiesterase (AMP), EC 3.1.4.16
   H2O + 2',3'-Cyclic AMP => H+ + 3'-AMP  (extracellular)
   Genes: SCO2015

6. 3'-nucleotidase (AMP)
   H2O + 3'-AMP => Adenosine + Phosphate  (extracellular)
   Genes: SCO2015

7. 2',3'-cyclic-nucleotide phosphodiesterase (GMP), EC 3.1.4.16
   H2O + 2',3'-Cyclic GMP => H+ + 3'-GMP  (extracellular)
   Genes: SCO2015

8. 3'-nucleotidase (GMP)
   H2O + 3'-GMP => Guanosine + Phosphate  (extracellular)
   Genes: SCO2015

9. Adenosine deaminase, EC 3.5.4.4
   H+ + H2O + Adenosine => Ammonium + Inosine  (cytoplasm)
   Genes: SCO2546 or SCO4644 or SCO4901 or SCO5662 or SCO7268

10. Inosine hydrolase, EC 3.2.2.8
   H2O + Inosine => D-Ribose + Hypoxanthine  (cytoplasm)
   Genes: SCO3779

11. hypoxanthine dehydrogenase, EC 1.17.1.4
   H2O + NAD+ + Hypoxanthine => H+ + NADH + Xanthine  (cytoplasm)
   Genes: (SCO4971 and SCO4972) or (SCO0689 and SCO0690 and SCO0691) or (SCO1132 and SCO1133 and SCO1134)

12. purine-nucleoside phosphorylase (Xanthosine), EC 2.4.2.1
   Phosphate + Xanthosine <=> alpha-D-Ribose 1-phosphate + Xanthine  (cytoplasm)
   Genes: SCO4917

13. purine-nucleoside phosphorylase (Adenosine), EC 2.4.2.1
   Adenosine + Phosphate <=> Adenine + alpha-D-Ribose 1-phosphate  (cytoplasm)
   Genes: SCO4917

14. adenine phosphoribosyltransferase, EC 2.4.2.7
   Adenine + 5-Phospho-alpha-D-ribose 1-diphosphate => AMP + Diphosphate  (cytoplasm)
   Genes: SCO1514

15. purine-nucleoside phosphorylase (Deoxyadenosine), EC 2.4.2.1
   Phosphate + Deoxyadenosine <=> Adenine + 2-Deoxy-D-ribose 1-phosphate  (cytoplasm)
   Genes: SCO4917

16. deoxyuridine phosphorylase, EC 2.4.2.4
   Phosphate + Deoxyuridine <=> 2-Deoxy-D-ribose 1-phosphate + Uracil  (cytoplasm)
   Genes: SCO4890

17. purine-nucleoside phosphorylase (Deoxyguanosine), EC 2.4.2.1
   Phosphate + Deoxyguanosine <=> 2-Deoxy-D-ribose 1-phosphate + Guanine  (cytoplasm)
   Genes: SCO4917

18. purine-nucleoside phosphorylase (Deoxyinosine), EC 2.4.2.1
   Phosphate + Deoxyinosine <=> 2-Deoxy-D-ribose 1-phosphate + Hypoxanthine  (cytoplasm)
   Genes: SCO4917

19. thymidine phosphorylase, EC 2.4.2.4
   Phosphate + Thymidine <=> 2-Deoxy-D-ribose 1-phosphate + Thymine  (cytoplasm)
   Genes: SCO4890

20. hypoxanthine phosphoribosyltransferase (Hypoxanthine), EC 2.4.2.8
   Hypoxanthine + 5-Phospho-alpha-D-ribose 1-diphosphate => Diphosphate + IMP  (cytoplasm)
   Genes: SCO3405

21. purine-nucleoside phosphorylase (Inosine), EC 2.4.2.1
   Phosphate + Inosine <=> alpha-D-Ribose 1-phosphate + Hypoxanthine  (cytoplasm)
   Genes: SCO4917

22. purine-nucleoside phosphorylase (Guanosine), EC 2.4.2.1
   Phosphate + Guanosine <=> alpha-D-Ribose 1-phosphate + Guanine  (cytoplasm)
   Genes: SCO4917

23. guanine phosphoribosyltransferase, EC 2.4.2.8
   5-Phospho-alpha-D-ribose 1-diphosphate + Guanine => Diphosphate + GMP  (cytoplasm)
   Genes: SCO3405

24. guanylate kinase (GMP:ATP, irreversible), EC 2.7.4.8
   ATP + GMP => ADP + GDP  (cytoplasm)
   Genes: SCO1479

25. guanylate kinase (GMP:dATP, irreversible), EC 2.7.4.8
   GMP + dATP => GDP + dADP  (cytoplasm)
   Genes: SCO1479

26. deoxyadenylate kinase, EC 2.7.4.11
   ATP + dAMP <=> ADP + dADP  (cytoplasm)
   Genes: SCO4723

27. nucleoside-diphosphate kinase (ATP:dADP), EC 2.7.4.6
   ATP + dADP <=> ADP + dATP  (cytoplasm)
   Genes: SCO2612

28. dATP amine hydrolysis (spontaneous)
   H+ + H2O + dATP => Ammonium + dITP  (cytoplasm)

29. Nucleoside triphosphate pyrophosphorylase (ditp), EC 3.6.1.19
   H2O + dITP => H+ + Diphosphate + dIMP  (cytoplasm)
   Genes: SCO2902

30. Nucleoside triphosphate pyrophosphorylase (datp), EC 3.6.1.19
   H2O + dATP => H+ + Diphosphate + dAMP  (cytoplasm)
   Genes: SCO3100

31. uracil phosphoribosyltransferase, EC 2.4.2.9
   Uracil + 5-Phospho-alpha-D-ribose 1-diphosphate => Diphosphate + UMP  (cytoplasm)
   Genes: SCO1488 or SCO4041

32. UMP kinase, EC 2.7.4.14
   ATP + UMP <=> ADP + UDP  (cytoplasm)
   Genes: SCO5626 or SCO1760

33. xanthine dehydrogenase, EC 1.1.1.204
   H2O + NAD+ + Xanthine => H+ + NADH + Urate  (cytoplasm)
   Genes: (SCO4971 and SCO4972) or (SCO0690 and SCO0691)

34. adenylate kinase, EC 2.7.4.3
   ATP + AMP <=> 2 ADP  (cytoplasm)
   Genes: SCO4723

35. adentylate kinase (GTP, irreversible)
   AMP + GTP => ADP + GDP  (cytoplasm)
   Genes: SCO4723

36. adenylate cyclase, EC 4.6.1.1
   ATP => Diphosphate + cAMP  (cytoplasm)
   Genes: SCO4928

37. 3',5'-cyclic-nucleotide phosphodiesterase, EC 3.1.4.17
   H2O + cAMP => H+ + AMP  (cytoplasm)
   Genes: SCO6075

38. adenosine kinase, EC 2.7.1.20
   ATP + Adenosine => H+ + AMP + ADP  (cytoplasm)
   Genes: SCO2158

39. ADPribose diphosphatase, EC 3.6.1.13
   H2O + ADPribose => 2 H+ + AMP + alpha-D-Ribose 5-phosphate  (cytoplasm)
   Genes: SCO1775

40. ATP amine hydrolysis (spontaneous), EC 3.5.4.17, 3.5.4.18
   H+ + H2O + ATP => Ammonium + ITP  (cytoplasm)

41. adentylate kinase (ITP, irreversible)
   AMP + ITP => ADP + IDP  (cytoplasm)
   Genes: SCO4723

42. nucleoside-diphosphate kinase (ATP:IDP), EC 2.7.4.6
   ATP + IDP <=> ADP + ITP  (cytoplasm)
   Genes: SCO2612

43. nucleoside-triphosphatase (ITP), EC 3.6.1.15
   H2O + ITP => H+ + Phosphate + IDP  (cytoplasm)
   Genes: SCO6149

44. Nucleoside triphosphate pyrophosphorylase (itp), EC 3.6.1.19
   H2O + ITP => H+ + Diphosphate + IMP  (cytoplasm)
   Genes: SCO2902

45. Cytosine deaminase, EC 3.5.4.1
   H+ + H2O + Cytosine => Ammonium + Uracil  (cytoplasm)
   Genes: SCO4634

46. cytidine deaminase, EC 3.5.4.5
   H+ + H2O + Cytidine => Ammonium + Uridine  (cytoplasm)
   Genes: SCO4889 or SCO5680

47. uridine kinase, EC 2.7.1.48
   Uridine + GTP => H+ + GDP + UMP  (cytoplasm)
   Genes: SCO4909

48. cytidylate kinase (CMP), EC 2.7.4.14
   ATP + CMP <=> ADP + CDP  (cytoplasm)
   Genes: SCO1760

49. nucleoside-diphosphate kinase (ATP:CDP), EC 2.7.4.6
   ATP + CDP <=> ADP + CTP  (cytoplasm)
   Genes: SCO2612

50. dCTP deaminase, EC 3.5.4.13
   H+ + H2O + CTP => Ammonium + UTP  (cytoplasm)
   Genes: SCO3678

51. nucleoside-diphosphate kinase (ATP:UDP), EC 2.7.4.6
   ATP + UDP <=> ADP + UTP  (cytoplasm)
   Genes: SCO2612

52. Nucleoside triphosphate pyrophosphorylase (utp), EC 3.6.1.19
   H2O + UTP => H+ + Diphosphate + UMP  (cytoplasm)
   Genes: SCO3100

53. nucleoside-triphosphatase (CTP), EC 3.6.1.15
   H2O + CTP => H+ + Phosphate + CDP  (cytoplasm)
   Genes: SCO6149

54. ribonucleoside-diphosphate reductase (CDP), EC 1.17.4.1
   CDP + Reduced thioredoxin => H2O + Oxidized thioredoxin + dCDP  (cytoplasm)
   Genes: ((SCO5225 and SCO5226) or SCO5805) and (SCO0885 or SCO3889 or SCO5419 or SCO5438)

55. cytidylate kinase (dCMP), EC 2.7.4.14
   ATP + dCMP <=> ADP + dCDP  (cytoplasm)
   Genes: SCO1760

56. nucleoside-diphosphate kinase (ATP:dCDP), EC 2.7.4.6
   ATP + dCDP <=> ADP + dCTP  (cytoplasm)
   Genes: SCO2612

57. dCTP deaminase, EC 3.5.4.13
   H+ + H2O + dCTP => Ammonium + dUTP  (cytoplasm)
   Genes: SCO3678

58. dUTP diphosphatase, EC 3.6.1.23
   H2O + dUTP => H+ + Diphosphate + dUMP  (cytoplasm)
   Genes: SCO5868

59. thymidylate synthase (Flavin-dependent), EC 2.1.1.45
   Reduced FMN + 5,10-Methylenetetrahydrofolate + dUMP => 5,6,7,8-Tetrahydrofolate + FMN + dTMP  (cytoplasm)
   Genes: SCO5743

60. dTMP kinase, EC 2.7.4.9
   ATP + dTMP <=> ADP + dTDP  (cytoplasm)
   Genes: SCO3542

61. nucleoside-diphosphate kinase (ATP:dTDP), EC 2.7.4.6
   ATP + dTDP <=> ADP + dTTP  (cytoplasm)
   Genes: SCO2612

62. Nucleoside triphosphate pyrophosphorylase (dttp), EC 3.6.1.19
   H2O + dTTP => H+ + Diphosphate + dTMP  (cytoplasm)
   Genes: SCO3100

63. nucleoside-diphosphate kinase (ATP:dUDP), EC 2.7.4.6
   ATP + dUDP <=> ADP + dUTP  (cytoplasm)
   Genes: SCO2612

64. Nucleoside triphosphate pyrophosphorylase (dctp), EC 3.6.1.19
   H2O + dCTP => H+ + Diphosphate + dCMP  (cytoplasm)
   Genes: SCO3100

65. ribonucleoside-diphosphate reductase (CDP) (mycothiol), EC 1.17.4.1
   CDP + 2 mycothiol (reduced) => H2O + mycothiol (oxidized - dimer) + dCDP  (cytoplasm)
   Genes: (SCO5225 and SCO5226) or SCO5805

66. Nucleoside triphosphate pyrophosphorylase (ctp), EC 3.6.1.19
   H2O + CTP => H+ + Diphosphate + CMP  (cytoplasm)
   Genes: SCO3100

67. Deoxyadenosine deaminase, EC 3.5.4.4
   H+ + H2O + Deoxyadenosine => Ammonium + Deoxyinosine  (cytoplasm)
   Genes: SCO2546 or SCO4644 or SCO4901 or SCO5662 or SCO7268

68. deoxycytidine deaminase, EC 3.5.4.14
   H+ + H2O + Deoxycytidine => Ammonium + Deoxyuridine  (cytoplasm)
   Genes: SCO4889 or SCO5680

69. deoxyuridine kinase (ATP:Deoxyuridine), EC 2.7.1.21
   ATP + Deoxyuridine => H+ + ADP + dUMP  (cytoplasm)
   Genes: SCO5845

70. GTP amine hydrolysis (spontaneous)
   H+ + H2O + GTP => Ammonium + XTP  (cytoplasm)

71. Nucleoside triphosphate pyrophosphorylase (xtp), EC 3.6.1.19
   H2O + XTP => H+ + Diphosphate + Xanthosine 5'-phosphate  (cytoplasm)
   Genes: SCO2902

72. xanthosine-5'-phosphate:ammonia ligase (AMP-forming)
   Ammonium + ATP + Xanthosine 5'-phosphate => 2 H+ + AMP + Diphosphate + GMP  (cytoplasm)
   Genes: SCO4785

73. guanylate cyclase, EC 4.6.1.2
   GTP => Diphosphate + 3',5'-Cyclic GMP  (cytoplasm)
   Genes: SCO4928

74. 3',5'-cyclic-nucleotide phosphodiesterase, EC 3.1.4.17
   H2O + 3',5'-Cyclic GMP => H+ + GMP  (cytoplasm)
   Genes: SCO6075

75. nucleoside-diphosphate kinase (ATP:GDP), EC 2.7.4.6
   ATP + GDP <=> ADP + GTP  (cytoplasm)
   Genes: SCO2612

76. nicotinate-nucleotide adenylyltransferase, EC 2.7.7.18
   H+ + ATP + Nicotinate D-ribonucleotide => Diphosphate + Deamino-NAD+  (cytoplasm)
   Genes: SCO2579

77. 5'-nucleotidase (XMP), EC 3.1.3.5
   H2O + Xanthosine 5'-phosphate => Phosphate + Xanthosine  (extracellular)
   Genes: SCO4152

78. 5'-nucleotidase (IMP), EC 3.1.3.5
   H2O + IMP => Inosine + Phosphate  (extracellular)
   Genes: SCO4152

79. 5'-nucleotidase (dIMP), EC 3.1.3.5
   H2O + dIMP => Deoxyinosine + Phosphate  (extracellular)
   Genes: SCO4152

80. 5'-nucleotidase (dUMP), EC 3.1.3.5
   H2O + dUMP => Deoxyuridine + Phosphate  (extracellular)
   Genes: SCO4152

81. 5'-nucleotidase (UMP), EC 3.1.3.5
   H2O + UMP => Phosphate + Uridine  (extracellular)
   Genes: SCO4152

82. 5'-nucleotidase (dCMP), EC 3.1.3.5
   H2O + dCMP => Deoxycytidine + Phosphate  (extracellular)
   Genes: SCO4152

83. 5'-nucleotidase (CMP), EC 3.1.3.5
   H2O + CMP => Cytidine + Phosphate  (extracellular)
   Genes: SCO4152

84. 5'-nucleotidase (dTMP), EC 3.1.3.5
   H2O + dTMP => Phosphate + Thymidine  (extracellular)
   Genes: SCO4152

85. 5'-nucleotidase (dAMP), EC 3.1.3.5
   H2O + dAMP => Deoxyadenosine + Phosphate  (extracellular)
   Genes: SCO4152

86. 5'-nucleotidase (AMP), EC 3.1.3.5
   H2O + AMP => Adenosine + Phosphate  (extracellular)
   Genes: SCO4152

87. 5'-nucleotidase (dGMP), EC 3.1.3.5
   H2O + dGMP => Deoxyguanosine + Phosphate  (extracellular)
   Genes: SCO4152

88. 5'-nucleotidase (GMP), EC 3.1.3.5
   H2O + GMP => Guanosine + Phosphate  (extracellular)
   Genes: SCO4152

89. nucleoside-triphosphatase (ATP), EC 3.6.1.15
   H2O + ATP => H+ + ADP + Phosphate  (cytoplasm)
   Genes: SCO6149

90. nucleoside-triphosphatase (GTP), EC 3.6.1.15
   H2O + GTP => H+ + Phosphate + GDP  (cytoplasm)
   Genes: SCO6149

91. Nucleoside triphosphate pyrophosphorylase (gtp), EC 3.6.1.19
   H2O + GTP => H+ + Diphosphate + GMP  (cytoplasm)
   Genes: SCO3100

92. Nucleoside triphosphate pyrophosphorylase (atp), EC 3.6.1.19
   H2O + ATP => H+ + AMP + Diphosphate  (cytoplasm)
   Genes: SCO3100

93. Nucleoside triphosphate tripolyhydrolase, EC 3.1.5.1
   H2O + GTP => Inorganic triphosphate + Guanosine  (cytoplasm)
   Genes: SCO2470

94. guanosine nucleosidase;guanosine deaminase, EC 3.2.2.1
   H2O + Guanosine => D-Ribose + Guanine  (cytoplasm)
   Genes: SCO3779

95. adenylate kinase (Inorganic triphosphate, irreversible), EC 2.7.4.3
   AMP + Inorganic triphosphate => Diphosphate + ADP  (cytoplasm)
   Genes: SCO4723

96. ribonucleoside-diphosphate reductase (ADP), EC 1.17.4.1
   ADP + Reduced thioredoxin => H2O + Oxidized thioredoxin + dADP  (cytoplasm)
   Genes: ((SCO5225 and SCO5226) or SCO5805) and (SCO0885 or SCO3889 or SCO5419 or SCO5438)

97. ribonucleoside-diphosphate reductase (ADP) (mycothiol), EC 1.17.4.1
   ADP + 2 mycothiol (reduced) => H2O + mycothiol (oxidized - dimer) + dADP  (cytoplasm)
   Genes: (SCO5225 and SCO5226) or SCO5805

98. ribonucleoside-diphosphate reductase (GDP), EC 1.17.4.1
   GDP + Reduced thioredoxin => H2O + Oxidized thioredoxin + dGDP  (cytoplasm)
   Genes: ((SCO5225 and SCO5226) or SCO5805) and (SCO0885 or SCO3889 or SCO5419 or SCO5438)

99. deoxyguanylate kinase (dGMP:ATP), EC 2.7.4.8
   ATP + dGMP <=> ADP + dGDP  (cytoplasm)
   Genes: SCO1479

100. nucleoside-diphosphate kinase (ATP:dGDP), EC 2.7.4.6
   ATP + dGDP <=> ADP + dGTP  (cytoplasm)
   Genes: SCO2612

101. Nucleoside triphosphate pyrophosphorylase (dgtp), EC 3.6.1.19
   H2O + dGTP => H+ + Diphosphate + dGMP  (cytoplasm)
   Genes: SCO3100

102. Nucleoside triphosphate tripolyhydrolase, EC 3.1.5.1
   H2O + dGTP => Inorganic triphosphate + Deoxyguanosine  (cytoplasm)
   Genes: SCO2470

103. ribonucleoside-diphosphate reductase (GDP) (mycothiol), EC 1.17.4.1
   GDP + 2 mycothiol (reduced) => H2O + mycothiol (oxidized - dimer) + dGDP  (cytoplasm)
   Genes: (SCO5225 and SCO5226) or SCO5805

104. ribonucleoside-diphosphate reductase (UDP), EC 1.17.4.1
   UDP + Reduced thioredoxin => H2O + Oxidized thioredoxin + dUDP  (cytoplasm)
   Genes: ((SCO5225 and SCO5226) or SCO5805) and (SCO0885 or SCO3889 or SCO5419 or SCO5438)

105. ribonucleoside-diphosphate reductase (UDP) (mycothiol), EC 1.17.4.1
   UDP + 2 mycothiol (reduced) => H2O + mycothiol (oxidized - dimer) + dUDP  (cytoplasm)
   Genes: (SCO5225 and SCO5226) or SCO5805

106. thymidine kinase (ATP:thymidine), EC 2.7.1.21
   ATP + Thymidine => H+ + ADP + dTMP  (cytoplasm)
   Genes: SCO5845

107. Xanthosine hydrolase, EC 3.2.2.8
   H2O + Xanthosine => D-Ribose + Xanthine  (cytoplasm)
   Genes: SCO3779

108. cytidine kinase, EC 2.7.1.213
   Cytidine + GTP => H+ + GDP + CMP  (cytoplasm)
   Genes: SCO4909

Genes: SCO2015, SCO2546, SCO4644, SCO4901, SCO5662, SCO7268, SCO4723, SCO4928, SCO2158, SCO1775, SCO1514, SCO4634, SCO4889, SCO5680, SCO1760, SCO3678, SCO1479, SCO3542, SCO5845, SCO4890, SCO5868, SCO3405, SCO4971, SCO4972, SCO0689, SCO0690, SCO0691, SCO1132, SCO1133, SCO1134, SCO3779, SCO2612, SCO2579, SCO4152, SCO6149, SCO3100, SCO2902, SCO2470, SCO6075, SCO4917, SCO5225, SCO5226, SCO5805, SCO0885, SCO3889, SCO5419, SCO5438, SCO5743, SCO5626, SCO1488, SCO4041, SCO4785, SCO4909